ricinoleate biosynthesis in Enterobacter hormaechei
Subsystem of Enterobacter-Hormaechei (paromita98/RECONSTRUCTION-OF-GENOME-SCALE-METABOLIC-MODEL), a genome-scale metabolic model of Enterobacter hormaechei. It holds 4 reactions.

reaction | equation | compartment | EC | gene rule | PMID
rxn05971_c0: CDP-choline:1,2-diacyl-sn-glycerol cholinephosphotransferase | CDPcholine + 1,2-Diacyl-sn-glycerol → H+ + CMP + Lecithin | cytosol | 2.7.8.2, 2.7.8.16 | - | -
rxn06652_c0: CDP-choline:1-alkyl-2-acetylglycerol cholinephosphotransferase | CDPcholine + 1-Alkyl-2-acetyl-sn-glycerol ⇌ H+ + CMP + 2-Acetyl-1-alkyl-sn-glycero-3-phosphocholine | cytosol | 2.7.8.2, 2.7.8.16 | - | -
rxn06812_c0: CMP-N-trimethyl-2-aminoethylphosphonate:1,2-diacylglycerol cholinephosphotransferase | CMP-2-trimethylaminoethylphosphonate + 1,2-Diacyl-sn-glycerol ⇌ H+ + CMP + Diacylglyceryl-2-trimethylaminoethylphosphonate | cytosol | 2.7.8.2, 2.7.8.16 | - | -
rxn07266_c0: rxn07266 | CDPcholine + 1-Alkyl-2-acylglycerol ⇌ H+ + CMP + 1-Radyl-2-acyl-sn-glycero-3-phosphocholine | cytosol | 2.7.8.2, 2.7.8.16 | - | -